Lactobacillus brevis TMW 1.6 (Tjmoutinho/Lactobacillus): Primary bile acid biosynthesis
Organism: Levilactobacillus brevis
8 reactions and 4 genes.
The model file names no subsystems; reactions are grouped by the subsystem or pathway that their identifiers have in BiGG, VMH, KEGG or MetaCyc, so a group may be only a fragment of its pathway.

reaction | equation | compartment | EC | gene rule | PMID
chenodeoxycholoyltaurine amidohydrolase | H2O + Taurochenodeoxycholate ⇌ Taurine + Chenodiol | cytosol | 3.5.1.24, 3.5.1.74 | 1580__SBML_DOT3SBML_DOT__peg_._1114 or 1580__SBML_DOT3SBML_DOT__peg_._425 | -
Taurocholate amidohydrolase | H2O + Taurocholate ⇌ Taurine + Cholate | cytosol | 3.5.1.24 | 1580__SBML_DOT3SBML_DOT__peg_._1114 or 1580__SBML_DOT3SBML_DOT__peg_._425 | -
Glycocholate amidohydrolase | H2O + Glycocholate ⇌ Glycine + Cholate | cytosol | 3.5.1.24 | 1580__SBML_DOT3SBML_DOT__peg_._1114 or 1580__SBML_DOT3SBML_DOT__peg_._425 | -
Glycochenodeoxycholate amidohydrolase | H2O + Glycochenodeoxycholate ⇌ Glycine + Chenodiol | cytosol | 3.5.1.24 | 1580__SBML_DOT3SBML_DOT__peg_._1114 or 1580__SBML_DOT3SBML_DOT__peg_._425 | -
3alpha,7alpha,12alpha-trihydroxy-5beta-cholanoyl-CoA:propanoyl-CoA C-acyltransferase | Propionyl-CoA + Choloyl-CoA ⇌ CoA + 3alpha,7alpha,12alpha-Trihydroxy-5beta-24-oxocholestanoyl-CoA | cytosol | 2.3.1.176 | 1580__SBML_DOT3SBML_DOT__peg_._1587 | -
3alpha,7alpha,12alpha,24-tetrahydroxy-5beta-cholestanoyl-CoA:NAD+ oxidoreductase | NAD + 3alpha,7alpha,12alpha,24-Tetrahydroxy-5beta-cholestanoyl-CoA ⇌ NADH + H+ + 3alpha,7alpha,12alpha-Trihydroxy-5beta-24-oxocholestanoyl-CoA | cytosol | 1.1.1.35 | 1580__SBML_DOT3SBML_DOT__peg_._882 | -
3alpha,7alpha,24-trihydroxy-5beta-cholestanoyl-CoA:NAD+ oxidoreductase | NAD + 3alpha,7alpha,24-Trihydroxy-5beta-cholestanoyl-CoA ⇌ NADH + H+ + 3alpha,7alpha-Dihydroxy-5beta-24-oxocholestanoyl-CoA | cytosol | 1.1.1.35 | 1580__SBML_DOT3SBML_DOT__peg_._882 | -
Propanoyl-CoA:acetyl-CoA C-acyltransferase | Propionyl-CoA + Chenodeoxycholoyl-CoA ⇌ CoA + 3alpha,7alpha-Dihydroxy-5beta-24-oxocholestanoyl-CoA | cytosol | 2.3.1.176 | 1580__SBML_DOT3SBML_DOT__peg_._1587 | -